Pathway: Biosynthesis of various plant secondary metabolites - Brevundimonas sp. DS20
KEGG pathway brd00999
Organism: Brevundimonas sp. DS20 (Prokaryotes > Bacteria > Alphaproteobacteria > Brevundimonas)
Projected from a reference pathway through KEGG orthologs, so not all of it need apply to this organism.
Class: Metabolism > Biosynthesis of other secondary metabolites

## Reactions
- L-Methionine => S-Adenosyl-L-methionine. Orthophosphate + Diphosphate + S-Adenosyl-L-methionine <=> ATP + L-Methionine + H2O (R00177, EC 2.5.1.6). Catalysed by S-adenosylmethionine synthetase: JL11_16995.
- cis-beta-D-Glucosyl-2-hydroxycinnamate => cis-2-Hydroxycinnamate. cis-beta-D-Glucosyl-2-hydroxycinnamate + H2O <=> cis-2-Hydroxycinnamate + D-Glucose (R04998, EC 3.2.1.21). Catalysed by beta-glucosidase: JL11_06755, JL11_06925, JL11_09025, JL11_16560.
- 3-Dehydroshikimate => 3,5-Dehydroshikimate. 3-Dehydroshikimate + NADP+ <=> 3,5-Dehydroshikimate + NADPH + H+ (R12885, EC 1.1.1.25). Catalysed by shikimate dehydrogenase: JL11_03335.
